One subsystem of Lactobacillus_rhamnosus_GG_SEED_model (chan-csu/modelEcnLggExoMetabolomes), a genome-scale metabolic model of Lacticaseibacillus rhamnosus GG: 3 reactions and 2 genes.
The model file names no subsystems; reactions are grouped by the subsystem or pathway that their identifiers have in BiGG, VMH, KEGG or MetaCyc, so a group may be only a fragment of its pathway.

1. Maltose-6-phosphate 6-phosphoglucohydrolase, EC 3.2.1.122
   H2O + maltose-6-phosphate <-> D-Glucose + D-glucose-6-phosphate  (unknownCompartment1)
   Genes: COBRAProtein106 [LGG_RS12915]

2. Maltose:orthophosphate 1-beta-D-glucosyltransferase, EC 2.4.1.8
   Phosphate + Maltose <-> D-Glucose + beta-D-Glucose 1-phosphate  (unknownCompartment1)
   Genes: COBRAProtein189 [LGG_RS04525]

3. alpha,alpha-Trehalose:orthophosphate beta-D-glucosyltransferase, EC 2.4.1.64
   Phosphate + TRHL <-> D-Glucose + beta-D-Glucose 1-phosphate  (unknownCompartment1)
   Genes: COBRAProtein189 [LGG_RS04525]

Genes: COBRAProtein106, COBRAProtein189

Subsystem: Starch and sucrose metabolism